GCA_003315195.1 (dienerlab/2026_strain_course): lipid IVA biosynthesis (P. putida)
Organism: an organism or community that the file does not name
4 reactions and 4 genes.

1. UDP-2,3-bis(3-hydroxytetradecanoyl)glucosamine:2,3-bis-(3-hydroxytetradecanoyl)-alpha-D-glucosaminyl-1-phosphate 2,3-bis(3-hydroxytetradecanoyl)-glucosaminyltransferase, EC 2.4.1.182
   UDP-2,3-bis(3-hydroxytetradecanoyl)glucosamine + Lipid X <-> UDP + Lipid A disaccharide  (cytosol)
   Genes: QNRV01000022_1_6

2. ATP:2,3,2',3'-tetrakis(3-hydroxytetradecanoyl)-D-glucosaminyl-beta-D-1,6-glucosaminyl-alpha-phosphate 4-O'-phosphotransferase, EC 2.7.1.130
   ATP + Lipid A disaccharide -> H+ + ADP + Lipid IV(A)  (cytosol)
   Genes: QNRV01000006_1_72

3. (R)-3-Hydroxytetradecanoly-[acyl-carrier-protein]:UDP-N-acetyl-glucosamine 3-O-(3-hydroxytetradecanoyl)transferase, EC 2.3.1.129
   UDP-N-acetylglucosamine + HMA -> UDP-3-O-(beta-hydroxymyristoyl)-N-acetylglucosamine + ACP  (cytosol)
   Genes: QNRV01000022_1_5

4. UDP-3-O-[(3R)-3-hydroxymyristoyl]-N-acetylglucosamine amidohydrolase, EC 3.5.1.108
   H2O + UDP-3-O-(beta-hydroxymyristoyl)-N-acetylglucosamine <-> Acetate + UDP-3-O-(beta-hydroxymyristoyl)-D-glucosamine  (cytosol)
   Genes: QNRV01000003_1_90